One subsystem of Psychrobacter_cryohalolentis_S28_bc23_testmultiplegenomes (TheMEMOLab/SalmonMicrobialGenomeAtlas_SMGA), a genome-scale metabolic model of Psychrobacter cryohalolentis: 11 reactions and 9 genes.
The model file names no subsystems; reactions are grouped by the subsystem or pathway that their identifiers have in BiGG, VMH, KEGG or MetaCyc, so a group may be only a fragment of its pathway.

1. 2R 3S 3 methylmalate NAD plus oxidoreductase, EC 1.1.1.85
   CO2 + NADH + 2-Oxobutanoate ⇌ NAD+ + D-erythro-3-Methylmalate  (cytosol)
   Genes: Psychrobacter_cryohalolentis_S28_bc23__testmultiplegenomes.RAST.CDS.1708

2. L Valine pyruvate aminotransferase, EC 2.6.1.66
   Pyruvate + L-Valine ⇌ L-Alanine + 3-Methyl-2-oxobutanoate  (cytosol)
   Genes: Psychrobacter_cryohalolentis_S28_bc23__testmultiplegenomes.RAST.CDS.2609

3. acetyl CoA 3 methyl 2 oxobutanoate C acetyltransferase thioester hydrolysing carboxymethyl forming, EC 2.3.3.13, 4.1.3.12
   H2O + Acetyl-CoA + 3-Methyl-2-oxobutanoate → H+ + CoA + 3-Carboxy-3-hydroxy-4-methylpentanoate  (cytosol)
   Genes: Psychrobacter_cryohalolentis_S28_bc23__testmultiplegenomes.RAST.CDS.1285

4. 2 Isopropylmalate hydro lyase, EC 4.2.1.33
   3-Carboxy-3-hydroxy-4-methylpentanoate ⇌ H2O + 2-Isopropylmaleate  (cytosol)
   Genes: Psychrobacter_cryohalolentis_S28_bc23__testmultiplegenomes.RAST.CDS.1710 or (Psychrobacter_cryohalolentis_S28_bc23__testmultiplegenomes.RAST.CDS.1711 and Psychrobacter_cryohalolentis_S28_bc23__testmultiplegenomes.RAST.CDS.1710) or Psychrobacter_cryohalolentis_S28_bc23__testmultiplegenomes.RAST.CDS.1711

5. 3 Isopropylmalate hydro lyase, EC 4.2.1.33
   3-Carboxy-2-hydroxy-4-methylpentanoate ⇌ H2O + 2-Isopropylmaleate  (cytosol)
   Genes: Psychrobacter_cryohalolentis_S28_bc23__testmultiplegenomes.RAST.CDS.1710 or (Psychrobacter_cryohalolentis_S28_bc23__testmultiplegenomes.RAST.CDS.1711 and Psychrobacter_cryohalolentis_S28_bc23__testmultiplegenomes.RAST.CDS.1710) or Psychrobacter_cryohalolentis_S28_bc23__testmultiplegenomes.RAST.CDS.1711

6. 3 Isopropylmalate NAD plus oxidoreductase, EC 1.1.1.85
   NAD+ + 3-Carboxy-2-hydroxy-4-methylpentanoate ⇌ H+ + NADH + 3-Carboxy-4-methyl-2-oxopentanoate  (cytosol)
   Genes: Psychrobacter_cryohalolentis_S28_bc23__testmultiplegenomes.RAST.CDS.1708

7. R01652
   H+ + 3-Carboxy-4-methyl-2-oxopentanoate → CO2 + 4-Methyl-2-oxopentanoate  (cytosol)
   Genes: unknown gene

8. 2 3 Dihydroxy 3 methylbutanoate NADP plus oxidoreductase isomerizing, EC 1.1.1.86
   NADP+ + (R)-2,3-Dihydroxy-3-methylbutanoate ⇌ H+ + NADPH + 2-Oxo-3-hydroxyisovalerate  (cytosol)
   Genes: Psychrobacter_cryohalolentis_S28_bc23__testmultiplegenomes.RAST.CDS.588

9. 2 3 Dihydroxy 3 methylpentanoate NADP plus oxidoreductase isomerizing, EC 1.1.1.86
   NADP+ + (R)-2,3-Dihydroxy-3-methylpentanoate ⇌ H+ + NADPH + (R)-3-Hydroxy-3-methyl-2-oxopentanoate  (cytosol)
   Genes: Psychrobacter_cryohalolentis_S28_bc23__testmultiplegenomes.RAST.CDS.588

10. 2 3 Dihydroxy 3 methylpentanoate hydro lyase, EC 4.2.1.9
   (R)-2,3-Dihydroxy-3-methylpentanoate → H2O + (S)-3-Methyl-2-oxopentanoate  (cytosol)
   Genes: Psychrobacter_cryohalolentis_S28_bc23__testmultiplegenomes.RAST.CDS.1189

11. pyruvate 2 oxobutanoate acetaldehydetransferase decarboxylating, EC 2.2.1.6
   H+ + Pyruvate + 2-Oxobutanoate → CO2 + (S)-2-Aceto-2-hydroxybutanoate  (cytosol)
   Genes: Psychrobacter_cryohalolentis_S28_bc23__testmultiplegenomes.RAST.CDS.586 or Psychrobacter_cryohalolentis_S28_bc23__testmultiplegenomes.RAST.CDS.587

Genes: Psychrobacter_cryohalolentis_S28_bc23__testmultiplegenomes.RAST.CDS.1708, Psychrobacter_cryohalolentis_S28_bc23__testmultiplegenomes.RAST.CDS.1285, Psychrobacter_cryohalolentis_S28_bc23__testmultiplegenomes.RAST.CDS.2609, Psychrobacter_cryohalolentis_S28_bc23__testmultiplegenomes.RAST.CDS.1710, Psychrobacter_cryohalolentis_S28_bc23__testmultiplegenomes.RAST.CDS.1711, Psychrobacter_cryohalolentis_S28_bc23__testmultiplegenomes.RAST.CDS.588, Psychrobacter_cryohalolentis_S28_bc23__testmultiplegenomes.RAST.CDS.1189, Psychrobacter_cryohalolentis_S28_bc23__testmultiplegenomes.RAST.CDS.586, Psychrobacter_cryohalolentis_S28_bc23__testmultiplegenomes.RAST.CDS.587

Subsystem: Valine, leucine and isoleucine biosynthesis